One subsystem of 342617.7 (emmamglass/PATHGENN), a genome-scale metabolic model of Streptococcus agalactiae CJB111: 18 reactions and 21 genes.
The model file names no subsystems; reactions are grouped by the subsystem or pathway that their identifiers have in BiGG, VMH, KEGG or MetaCyc, so a group may be only a fragment of its pathway.
Gene identifiers with a prefix, such as sak:SAK_0978, appear to be sequence matches in KEGG and can belong to other species.

- Glucose-1-phosphate + ATP -> PPi + ADPglucose in the cytosol. Adenosine Diphosphate Glucose Pyrophosphorylase (EC 2.7.7.27), encoded by sak:SAK_0978 or sag:SAG0854.
- Brachiose + H2O <-> beta-D-Glucose + ALPHA-D-GLUCOSE in the cytosol. Isomaltose 6-alpha-D-glucanohydrolase (EC 3.2.1.10), encoded by cbe:Cbei_0735.
- H2O + CELB <-> 2 beta-D-Glucose in the cytosol. Cellobiose Glucohydrolase (EC 3.2.1.21), encoded by now:GBF35_11770.
- H2O + Sucrose <-> FRUCTOSE + ALPHA-D-GLUCOSE in the cytosol. R06088 (EC 3.2.1.20, 3.2.1.26, 3.2.1.48), encoded by sagm:BSA_17490.
- H2O + Trehalose 6-phosphate <-> ALPHA-D-GLUCOSE + 6-O-phosphonato-alpha-D-glucopyranose in the cytosol. Alpha,Alpha-Trehalose-6-Phosphate Phosphoglucohydrolase (EC 3.2.1.122), encoded by sag:SAG0193.
- ATP + FRUCTOSE <-> ADP + H+ + 6-O-phosphonato-beta-D-fructofuranose in the cytosol. Hexokinase (EC 2.7.1.1, 2.7.1.4), encoded by sagm:BSA_17470.
- H2O -> beta-D-Xylose in the cytosol. D-xylose xylohydrolase (EC 3.2.1.37), encoded by hol:HORIV_58920 or paef:R50345_22130.
- Sucrose + Protein N-pros-phosphohistidine <-> 6-Phosphosucrose + Protein histidine in the cytosol. R06212 (EC 2.7.1.69), encoded by sagi:MSA_18150 or cac:CA_C0423.
- H2O + 6-Phosphosucrose <-> D-glucose-6-phosphate + D-Fructose in the cytosol. Beta-Fructofuranosidase (EC 3.2.1.26), encoded by sagm:BSA_17490.
- TRHL + Protein N-pros-phosphohistidine <-> Trehalose 6-phosphate + Protein histidine in the cytosol. rxn11965 (EC 2.7.1.69), encoded by sag:SAG0192.
- Maltose + Protein N-pros-phosphohistidine <-> maltose-6-phosphate + Protein histidine in the cytosol. Protein-N(pai)-phosphohistidine:sugar N(pai)-phosphotransferase (EC 2.7.1.69), encoded by sak:SAK_1920.
- Maltose <-> D-Glucose + Amylose in the cytosol. Glycoside Hydrolase Family 77 Protein, Located In Cytosol (EC 2.4.1.25), encoded by sak:SAK_1473.
- D-Glucoside + H2O <-> ROH + D-Glucose in the cytosol. D-Glucoside glucohydrolase (EC 3.2.1.21), encoded by now:GBF35_11770.
- Glucose-1-phosphate + Amylose <-> Starch + Phosphate in the cytosol. 1,4-alpha-D-Glucan:orthophosphate alpha-D-glucosyltransferase (EC 2.4.1.1), encoded by sag:SAG0852 or sak:SAK_1473 or axl:AXY_17360 or sag:SAG1438.
- beta-D-Glucose 1-phosphate <-> beta-D-Glucose 6-phosphate in the cytosol. beta-D-Glucose 1-phosphate 1,6-phosphomutase (EC 5.4.2.6), encoded by hyp:A0257_02635 or stc:str0379.
- UDP -> UDP-glucose in the cytosol. UDP-glucose:glycogen 4-alpha-D-glucosyltransferase (EC 2.4.1.11, 2.4.1.12, 2.4.1.168), encoded by mib:UY43_C0001G0678.
- H2O -> beta-D-Glucose in the cytosol. 1,4-alpha-D-glucan glucohydrolase (EC 3.2.1.21, 3.2.1.3), encoded by now:GBF35_11770.
- H+ + UDPglucuronate -> UDP-xylose + CO2 in the cytosol. Udp-Glucuronate Decarboxylase (EC 4.1.1.35), encoded by sagp:V193_06300.

Genes: sak:SAK_0978, sag:SAG0854, cbe:Cbei_0735, hol:HORIV_58920, paef:R50345_22130, sagi:MSA_18150, cac:CA_C0423, sagm:BSA_17490, sag:SAG0852, sak:SAK_1473, axl:AXY_17360, sag:SAG1438, sag:SAG0192, hyp:A0257_02635, stc:str0379, sak:SAK_1920, mib:UY43_C0001G0678, now:GBF35_11770, sagm:BSA_17470, sagp:V193_06300, sag:SAG0193

Subsystem: Starch and sucrose metabolism